One subsystem of output_orthofinder_from_ec042 (PaulineGHG/aucomana), a genome-scale metabolic model of an organism or community that the file does not name: 4 reactions and 6 genes.

reaction | equation | compartment | EC | gene rule | PMID
2,3,4-saturated fatty acyl-CoA synthetase | a 2,3,4-saturated fatty acid + coenzyme A + ATP -> a 2,3,4-saturated fatty acyl CoA + diphosphate + AMP | cytosol | - | (SF1423) or (SF2646) | -
fatty oxidation complex subunit alpha [includes: enoyl-CoA hydratase; delta(3)-cis-delta(2)-trans-enoyl-CoA isomerase; 3-hydroxyacyl-CoA dehydrogenase; 3 hydroxybutyryl-CoA epimerase] | a (2E)-2-enoyl-CoA + H2O -> a 2,3,4-saturated (3S)-3-hydroxyacyl-CoA | cytosol | - | (SF2419) or (SF3922) | -
fatty oxidation complex subunit alpha [includes: enoyl-CoA hydratase; delta(3)-cis-delta(2)-trans-enoyl-CoA isomerase; 3-hydroxyacyl-CoA dehydrogenase; 3 hydroxybutyryl-CoA epimerase] | a 2,3,4-saturated (3S)-3-hydroxyacyl-CoA + NAD+ -> NADH + a 2,3,4-saturated 3-oxoacyl-CoA + H+ | cytosol | - | (SF2419) or (SF3922) | -
3-ketoacyl-CoA thiolase (fatty oxidation complex beta subunit) | coenzyme A + a 2,3,4-saturated 3-oxoacyl-CoA -> a 2,3,4-saturated fatty acyl CoA + acetyl-CoA | cytosol | - | (SF3921) or (SF2420) | -

Subsystem: fatty acid beta-oxidation II (peroxisome)